FNEF8-bin_7 (celawson87/reverseEcology): Tyrosine metabolism
Organism: an organism or community that the file does not name
4 reactions and 9 genes.
The model file names no subsystems; reactions are grouped by the subsystem or pathway that their identifiers have in BiGG, VMH, KEGG or MetaCyc, so a group may be only a fragment of its pathway.

1. L tyrosine carboxy lyase tyramine forming, EC 4.1.1.25, 4.1.1.28
   H+ + L-Tyrosine -> CO2 + Tyramine  (cytosol)
   Genes: FNEF8-bin_7_CDS_2752 or FNEF8-bin_7_CDS_2173

2. 5-Oxopent-3-ene-1,2,5-tricarboxylate carboxy-lyase, EC 4.1.1.68
   H+ + 5-Carboxy-2-oxohept-3-enedioate -> CO2 + 2-Hydroxyhepta-2,4-dienedioate  (cytosol)
   Genes: FNEF8-bin_7_CDS_2996 or FNEF8-bin_7_CDS_2453

3. rxn02885, EC 5.3.2.M1, 5.3.3.-
   2-Hydroxyhepta-2,4-dienedioate -> 2-Oxohept-3-enedioate  (cytosol)
   Genes: FNEF8-bin_7_CDS_2453 or FNEF8-bin_7_CDS_2996

4. 3,4-Dihydroxyphenylethyleneglycol:NAD+ oxidoreductase, EC 1.1.1.1
   NAD + 3,4-Dihydroxyphenylethyleneglycol <-> NADH + H+ + 3,4-Dihydroxymandelaldehyde  (cytosol)
   Genes: FNEF8-bin_7_CDS_2449 or FNEF8-bin_7_CDS_3364 or FNEF8-bin_7_CDS_2997 or FNEF8-bin_7_CDS_3188 or FNEF8-bin_7_CDS_2586